One subsystem of Gut microbiome atlas model msp_0347, a genome-scale metabolic model of Clostridium paraputrificum (metagenomic species pangenome msp_0347): 4 reactions.
The model file names no subsystems; reactions are grouped by the subsystem or pathway that their identifiers have in BiGG, VMH, KEGG or MetaCyc, so a group may be only a fragment of its pathway.

1. Cortolone:NAD+ oxidoreductase, EC 1.1.1.53
   NADH + H+ + Urocortisone → NAD + Cortolone  (cytosol)

2. Cortol:NAD+ oxidoreductase, EC 1.1.1.53
   NADH + H+ + Urocortisol → NAD + Cortol  (cytosol)

3. 3alpha,20alpha,21-Trihydroxy-5beta-pregnane-11-one:NAD+, EC 1.1.1.53
   NADH + H+ + 5beta-Pregnane-3alpha,21-diol-11,20-dione → NAD + 3alpha,20alpha,21-Trihydroxy-5beta-pregnane-11-one  (cytosol)

4. Pregnanediol:NAD+ oxidoreductase, EC 1.1.1.53
   NADH + H+ + 3alpha-Hydroxy-5beta-pregnane-20-one → NAD + Diol  (cytosol)

Subsystem: Steroid hormone biosynthesis